One subsystem of Eggerthella_lenta_DSM11767 (turnbaughlab/2022_Elenta_metabolicReconstructions), a genome-scale metabolic model of Eggerthella lenta: 3 reactions and 10 genes.

1. S-Methyl-3-phospho-1-thio-D-glycerate phosphohydrolase
   Water + S-Methyl-3-phospho-1-thio-D-glycerate ⇌ proton + S-Methyl-1-thio-D-glycerate + hydrogenphosphate  (cytosol)
   Genes: Eggerthella_lenta_DSM11767.CDS.382_CDS or Eggerthella_lenta_DSM11767.CDS.382

2. Thioredoxin reductase (EC 1.8.1.9)
   proton + Nicotinamide adenine dinucleotide phosphate - reduced + Oxidized thioredoxin ⇌ Nicotinamide adenine dinucleotide phosphate + Reduced thioredoxin  (cytosol)
   Genes: Eggerthella_lenta_DSM11767.CDS.3336 or Eggerthella_lenta_DSM11767.CDS.3336_CDS

3. Thiosulfate thiol sulfurtransferase
   2 Reduced glutathione + thiosulfate(2-) ⇌ Oxidized glutathione + Hydrogen sulfide + Sulfite  (cytosol)
   Genes: Eggerthella_lenta_DSM11767.CDS.1343_CDS or Eggerthella_lenta_DSM11767.CDS.3375 or Eggerthella_lenta_DSM11767.CDS.36_CDS or Eggerthella_lenta_DSM11767.CDS.36 or Eggerthella_lenta_DSM11767.CDS.1343 or Eggerthella_lenta_DSM11767.CDS.3375_CDS

Subsystem: Sulfur metabolism